Biotin metabolism in an organism or community that the file does not name
Subsystem of Model Exported from COBRA Toolbox (jzavorskas/GCB_Diatom), a genome-scale metabolic model of an organism or community that the file does not name. It holds 10 reactions and 5 genes.

- PPi + Biotinyl-5-AMP -> ATP + BIOT in the vegetative cytoplasm. Biotin:CoA ligase (AMP-forming) (EC 6.2.1.11, 6.3.4.10, 6.3.4.11), encoded by A3776_RS18250.
- ATP + CO2 + 7-8-Diaminononanoate -> ADP + Phosphate + 3 H+ + Dethiobiotin in the vegetative cytoplasm. 7,8-Diaminononanoate:carbon-dioxide cyclo-ligase (EC 6.3.3.3), encoded by A3776_RS04025 or A3776_RS22545.
- S-Adenosyl-L-methionine + S + Dethiobiotin -> L-Methionine + H+ + BIOT + 5'-Deoxyadenosine in the vegetative cytoplasm. Biotin synthase (EC 2.8.1.6), encoded by A3776_RS15940.
- L-Alanine + H+ + Pimeloyl-CoA <-> CoA + CO2 + 8-Amino-7-oxononanoate in the vegetative cytoplasm. 6-Carboxyhexanoyl-CoA:L-alanine C-carboxyhexanoyltransferase (decarboxylating) (EC 2.3.1.47), encoded by A3776_RS01270.
- Biotinyl-5-AMP + Apo-[carboxylase] -> AMP + 2 H+ + Holo-[carboxylase] in the vegetative cytoplasm. Biotinyl-5'-AMP:apo-[carboxylase] ligase (AMP-forming) (EC 6.3.4.10, 6.3.4.11, 6.3.4.15), encoded by A3776_RS18250.
- PPi + Biotinyl-5-AMP -> ATP + BIOT in the heterocyst cytoplasm. Biotin:CoA ligase (AMP-forming) (EC 6.2.1.11, 6.3.4.10, 6.3.4.11), encoded by A3776_RS18250.
- ATP + CO2 + 7-8-Diaminononanoate -> ADP + Phosphate + 3 H+ + Dethiobiotin in the heterocyst cytoplasm. 7,8-Diaminononanoate:carbon-dioxide cyclo-ligase (EC 6.3.3.3), encoded by A3776_RS04025 or A3776_RS22545.
- S-Adenosyl-L-methionine + Dethiobiotin + S -> H+ + L-Methionine + BIOT + 5'-Deoxyadenosine in the heterocyst cytoplasm. Biotin synthase (EC 2.8.1.6), encoded by A3776_RS15940.
- H+ + L-Alanine + Pimeloyl-CoA <-> CO2 + CoA + 8-Amino-7-oxononanoate in the heterocyst cytoplasm. 6-Carboxyhexanoyl-CoA:L-alanine C-carboxyhexanoyltransferase (decarboxylating) (EC 2.3.1.47), encoded by A3776_RS01270.
- Biotinyl-5-AMP + Apo-[carboxylase] -> 2 H+ + AMP + Holo-[carboxylase] in the heterocyst cytoplasm. Biotinyl-5'-AMP:apo-[carboxylase] ligase (AMP-forming) (EC 6.3.4.10, 6.3.4.11, 6.3.4.15), encoded by A3776_RS18250.